Path2Models BMID000000141142: Tyrosine metabolism
Organism: Corallococcus coralloides (strain ATCC 25202 / DSM 2259 / NBRC 100086 / M2)
18 reactions and 14 genes.
The model assigns no subsystems; reactions are grouped by the KEGG pathway of their KEGG reaction, so a group may be only a fragment of its pathway. Arrows are two-way because the pipeline did not curate directions.

- 2 H(+) + succinate(2-) + NADPH <-> 4-oxobutanoate + H2O + NADP(+) in the intracellular. Succinate-semialdehyde:NADP+ oxidoreductase (EC 1.2.1.16, 1.2.1.79), encoded by COCOR_00520.
- 2 H(+) + NADH(2-) + succinate(2-) <-> 4-oxobutanoate + H2O + NAD(+) in the intracellular. Succinate-semialdehyde:NAD+ oxidoreductase (EC 1.2.1.16, 1.2.1.24), encoded by COCOR_00520.
- 3,4-dihydroxyphenylethyleneglycol + NAD(+) <-> H(+) + NADH(2-) + 3,4-dihydroxymandelaldehyde in the intracellular. 3,4-dihydroxyphenylethyleneglycol:NAD+ oxidoreductase (EC 1.1.1.1), encoded by COCOR_00427 or COCOR_03877.
- H(+) + H2O + dioxygen + noradrenaline <-> H(+) + NH4(+) + 3,4-dihydroxymandelaldehyde + hydrogen peroxide in the intracellular. 4-[(1R)-2-Amino-1-hydroxyethyl]-1,2-benzenediol:oxygen oxidoreductase(deaminating)(flavin-containing) (EC 1.4.3.4), encoded by COCOR_00756.
- H2O + R-adrenaline + dioxygen <-> 3,4-dihydroxymandelaldehyde + hydrogen peroxide + methylammonium in the intracellular. 4-[(1R)-1-Hydroxy-2-(methylamino)ethyl]-1,2-benzenediol:oxygen oxidoreductase(deaminating)(flavin-containing) (EC 1.4.3.4), encoded by COCOR_00756.
- H(+) + H2O + dioxygen + Metanephrine <-> H(+) + 3-methoxy-4-hydroxyphenylglycolaldehyde + hydrogen peroxide + methylammonium in the intracellular. L-Metanephrine:oxygen oxidoreductase (deaminating) (flavin-containing) (EC 1.4.3.4), encoded by COCOR_00756.
- H2O + dioxygen + L-Normetanephrine <-> NH4(+) + 3-methoxy-4-hydroxyphenylglycolaldehyde + hydrogen peroxide in the intracellular. L-Normetanephrine:oxygen oxidoreductase (deaminating) (copper-containing) (EC 1.4.3.4), encoded by COCOR_00756.
- H2O + dopamine + dioxygen <-> 3,4-dihydroxyphenylacetaldehyde + NH4(+) + hydrogen peroxide in the intracellular. 4-(2-Aminoethyl)-1,2-benzenediol:oxygen oxidoreductase(deaminating)(flavin-containing) (EC 1.4.3.21, 1.4.3.4, 1.4.3.6, 1.4.9.2), encoded by COCOR_00756.
- H2O + 3-methoxytyramine + dioxygen <-> NH4(+) + hydrogen peroxide + (4-hydroxy-3-methoxyphenyl)acetaldehyde in the intracellular. 3-Methoxytyramine:oxygen oxidoreductase (deaminating) (copper-containing) (EC 1.4.3.4), encoded by COCOR_00756.
- H2O + dioxygen + tyramine <-> NH4(+) + hydrogen peroxide + (4-hydroxyphenyl)acetaldehyde in the intracellular. Tyramine:oxygen oxidoreductase(deaminating)(flavin-containing) (EC 1.4.3.21, 1.4.3.22, 1.4.3.4, 1.4.3.6, 1.4.9.2), encoded by COCOR_00756.
- H(+) + NADH(2-) + (4-hydroxyphenyl)acetaldehyde <-> 2-(4-hydroxyphenyl)ethanol + NAD(+) in the intracellular. 4-Hydroxyphenylethanol:NAD+ oxidoreductase (EC 1.1.1.1, 1.1.1.90), encoded by COCOR_06988.
- H(+) + H2O + dioxygen + L-tyrosine zwitterion <-> H(+) + NH4(+) + 3-(4-hydroxyphenyl)pyruvate + hydrogen peroxide in the intracellular. L-Tyrosine:oxygen oxidoreductase (deaminating) (EC 1.4.3.2), encoded by COCOR_00470 or COCOR_03253 or COCOR_03708 or COCOR_03904.
- CO(2) + homogentisate <-> 3-(4-hydroxyphenyl)pyruvate + dioxygen in the intracellular. 4-Hydroxyphenylpyruvate:oxygen oxidoreductase (hydroxylating,decarboxylating) (EC 1.13.11.27), encoded by COCOR_06963.
- 2-oxoglutarate + L-tyrosine zwitterion <-> 3-(4-hydroxyphenyl)pyruvate + L-glutamate in the intracellular. L-tyrosine:2-oxoglutarate aminotransferase (EC 2.6.1.1, 2.6.1.5, 2.6.1.57, 2.6.1.9), encoded by COCOR_00470 or COCOR_03253 or COCOR_03708 or COCOR_03904.
- pyruvate + L-tyrosine zwitterion <-> 3-(4-hydroxyphenyl)pyruvate + L-alanine zwitterion in the intracellular. L-tyrosine:pyruvate aminotransferase (EC 2.6.1.58), encoded by COCOR_00470 or COCOR_03253 or COCOR_03708 or COCOR_03904.
- H(+) + 4-maleylacetoacetate <-> homogentisate + dioxygen in the intracellular. Homogentisate:oxygen 1,2-oxidoreductase (decyclizing) (EC 1.13.11.5), encoded by COCOR_05918.
- 3-maleylpyruvate <-> 3-fumarylpyruvate in the intracellular. 3-Maleylpyruvate cis-trans-isomerase (EC 5.2.1.2, 5.2.1.4), encoded by COCOR_06964.
- H2O + 4-fumarylacetoacetate(2-) <-> H(+) + acetoacetate + fumarate(2-) in the intracellular. 4-fumarylacetoacetate fumarylhydrolase (EC 3.7.1.2), encoded by COCOR_05919 or COCOR_06965.

Genes: COCOR_06963, COCOR_00520, COCOR_00756, COCOR_00427, COCOR_03877, COCOR_06964, COCOR_05918, COCOR_00470, COCOR_03253, COCOR_03708, COCOR_03904, COCOR_06988, COCOR_05919, COCOR_06965